Taurine and hypotaurine metabolism - Bacteroides fragilis 638R
KEGG pathway bfg00430
Organism: Bacteroides fragilis 638R (Prokaryotes > Bacteria > Bacteroidota > Bacteroides)
Derived from the reference map by orthology, which does not show that the pathway is active here.
Class: Metabolism > Metabolism of other amino acids

Phosphate acetyltransferase-acetate kinase pathway, acetyl-CoA => acetate (module M00579, complete in this genome):
Step 1: Acetyl-CoA <=> Acetyl phosphate. Acetyl-CoA + Orthophosphate <=> CoA + Acetyl phosphate (R00230, EC 2.3.1.8). Catalysed by phosphate acetyltransferase: ptaA (BF638R_0489).
Step 2: Acetyl phosphate <=> Acetate. ATP + Acetate <=> ADP + Acetyl phosphate (R00315, EC 2.7.2.1). Catalysed by acetate kinase: ackA (BF638R_0490).

Further reactions:
* L-Cysteate => Taurine. L-Cysteate <=> Taurine + CO2 (R01682, EC 4.1.1.15). Catalysed by glutamate decarboxylase: gadB (BF638R_0459).
* L-Alanine <=> Pyruvate. L-Alanine + NAD+ + H2O <=> Pyruvate + Ammonia + NADH + H+ (R00396, EC 1.4.1.1). Catalysed by alanine dehydrogenase: ald (BF638R_1490).
* 3-Sulfino-L-alanine => Hypotaurine. 3-Sulfino-L-alanine <=> Hypotaurine + CO2 (R02466, EC 4.1.1.15). Catalysed by glutamate decarboxylase: gadB.

Compounds on the reference map, across all species:
Pyruvate; Acetyl-CoA; L-Glutamate; 2-Oxoglutarate; Acetate; L-Alanine; Acetaldehyde; Sulfite; L-Cysteine; Acetyl phosphate; Taurine; L-Cysteate; Hypotaurine; Sulfoacetaldehyde; 3-Sulfino-L-alanine; Cysteamine; Taurocyamine; N-Phosphotaurocyamine; Taurocholate; 2-Hydroxyethanesulfonate; 5-L-Glutamyl-taurine; Aminoacetaldehyde; Sulfoacetate; Sulfoacetyl-CoA

Modules complete in this genome:
* Phosphate acetyltransferase-acetate kinase pathway, acetyl-CoA => acetate (M00579)

Related pathways:
* Cysteine and methionine metabolism; Cyanoamino acid metabolism; Glutathione metabolism; Pyruvate metabolism; Sulfur metabolism
